1163740.3 (emmamglass/PATHGENN): Alanine, aspartate and glutamate metabolism
Organism: Helicobacter pylori Shi112
15 reactions and 15 genes.
The model file names no subsystems; reactions are grouped by the subsystem or pathway that their identifiers have in BiGG, VMH, KEGG or MetaCyc, so a group may be only a fragment of its pathway.
Identifiers like hhp:HPSH112_00250 are KEGG genes, often of other species, which seem to stand in for this genome's matching genes.

- 1-Pyrroline-5-carboxylate + 2 H2O + NADP ⇌ NADPH + L-Glutamate + H+ in the cytosol. (S)-1-Pyrroline-5-Carboxylate:Nadp+ Oxidoreductase (EC 1.5.1.12), encoded by hhp:HPSH112_00250.
- 2-Oxoglutarate + L-Aspartate ⇌ Oxaloacetate + L-Glutamate in the cytosol. 2-oxoglutarate-glutamate aminotransferase (EC 2.6.1.1), encoded by hhp:HPSH112_03655.
- 2 H2O + NAD + 1-Pyrroline-5-carboxylate ⇌ NADH + L-Glutamate + H+ in the cytosol. 1-Pyrroline-5-Carboxylate Dehydrogenase (EC 1.5.1.12), encoded by hhp:HPSH112_00250.
- H2O + NADP + L-Glutamate ⇌ NADPH + NH3 + 2-Oxoglutarate + H+ in the cytosol. Glutamate Dehydrogenase 2 (EC 1.4.1.3, 1.4.1.4), encoded by hhq:HPSH169_05300 or hpy:HP0380 or fpe:Ferpe_2010.
- 2-Oxoglutaramate + H2O ⇌ NH3 + 2-Oxoglutarate in the cytosol. 2-Oxoglutaramate amidohydrolase (EC 3.5.1.-, 3.5.1.111, 3.5.1.3), encoded by hhr:HPSH417_01565.
- NADP + 2 L-Glutamate ⇌ NADPH + 2-Oxoglutarate + L-Glutamine + H+ in the cytosol. GOGAT (EC 1.4.1.13), encoded by fpe:Ferpe_2010.
- H2O + L-Glutamine → NH3 + L-Glutamate in the cytosol. GLUN (EC 3.5.1.2, 3.5.1.38, 6.3.5.4), encoded by hhp:HPSH112_06165 or haxi:HAALTHF_04080n or hhp:HPSH112_04775.
- ATP + NH3 + L-Glutamate → ADP + Phosphate + L-Glutamine + H+ in the cytosol. Glutamate-Ammonia Ligase (EC 6.3.1.2), encoded by hhp:HPSH112_04490.
- L-Glutamine + D-fructose-6-phosphate ⇌ D-Glucosamine phosphate + L-Glutamate in the cytosol. Glucosamine--Fructose-6-Phosphate Aminotransferase (Isomerizing) (EC 2.6.1.16), encoded by hhp:HPSH112_07730.
- 2-Oxosuccinamate + H2O ⇌ NH3 + Oxaloacetate in the cytosol. 2-Oxosuccinamate amidohydrolase (EC 3.5.1.-, 3.5.1.3), encoded by hhr:HPSH417_01565.
- L-Alanine + Glyoxalate ⇌ Pyruvate + Glycine in the cytosol. Alanine--Glyoxylate Aminotransferase (EC 2.6.1.44), encoded by psyc:DABAL43B_1131.
- H2O + NAD + L-Alanine ⇌ NADH + NH3 + Pyruvate + H+ in the cytosol. L-Alanine:NAD+ oxidoreductase (deaminating) (EC 1.4.1.1), encoded by hhp:HPSH112_07785.
- L-Asparagine + H2O → NH3 + L-Aspartate in the cytosol. ASNN (EC 3.5.1.1, 3.5.1.38), encoded by hhp:HPSH112_03410.
- L-Aspartate ⇌ NH3 + Fumarate in the cytosol. L-Aspartate ammonia-lyase (EC 3.5.1.38, 4.3.1.1), encoded by hhp:HPSH112_03770.
- ATP + NH3 + L-Aspartate → PPi + AMP + 2 H+ + L-Asparagine in the cytosol. L-Aspartate:ammonia ligase (AMP-forming) (EC 6.3.1.1, 6.3.5.4), no gene assigned.